D-galactarate degradation I in an organism or community that the file does not name
Subsystem of L_lactis_310 (DriesClose/Validation-PaRMMoSaHN), a genome-scale metabolic model of an organism or community that the file does not name. It holds 3 reactions and 2 genes.

reaction | equation | compartment | EC | gene rule | PMID
(R)-Glycerate:NAD+ oxidoreductase | H+ + Tartronate semialdehyde + NADH => NAD + Glycerate | cytosol | 1.1.1.60 | MAHDIM_12565 | -
ATP:(R)-glycerate 2-phosphotransferase | ATP + Glycerate => H+ + ADP + 2-Phospho-D-glycerate | cytosol | 2.7.1.31 | MAHDIM_05030 | -
(R)-Glycerate:NADP+ oxidoreductase | H+ + Tartronate semialdehyde + NADPH => NADP + Glycerate | cytosol | 1.1.1.60 | MAHDIM_12565 | -

Genes: MAHDIM_12565, MAHDIM_05030